One subsystem of BiGGr 562_15196, a genome-scale metabolic model of Escherichia coli (genome 562.15196): 301 reactions and 276 genes (part 1 of 2).
The model file names no subsystems; reactions are grouped by the subsystem or pathway that their identifiers have in BiGG, VMH, KEGG or MetaCyc, so a group may be only a fragment of its pathway.

1. sucrose transport via PEP:Pyr  (periplasm)
   phosphonatoenolpyruvate [cytosol] + sucrose [periplasm] -> pyruvate [cytosol] + sucrose 6(F)-phosphate(2-) [cytosol]
   Genes: AOILFCCJ_02906 and AOILFCCJ_02908 and AOILFCCJ_02907 and AOILFCCJ_02895

2. pyruvate reversible transport via proton symport (periplasm)
   hydron [periplasm] + pyruvate [periplasm] <-> hydron [cytosol] + pyruvate [cytosol]

3. 2-oxoglutarate reversible transport via symport (periplasm)
   2-oxoglutarate(2-) [periplasm] + hydron [periplasm] <-> 2-oxoglutarate(2-) [cytosol] + hydron [cytosol]
   Genes: AOILFCCJ_02738

4. L-tryptophan reversible transport via proton symport (periplasm)
   hydron [periplasm] + L-tryptophan zwitterion [periplasm] <-> hydron [cytosol] + L-tryptophan zwitterion [cytosol]
   Genes: AOILFCCJ_02084 or AOILFCCJ_01465 or AOILFCCJ_00624

5. L-tyrosine reversible transport via proton symport (periplasm)
   hydron [periplasm] + L-tyrosine [periplasm] <-> hydron [cytosol] + L-tyrosine [cytosol]
   Genes: AOILFCCJ_03450 or AOILFCCJ_00624

6. Xanthosine transport via proton symport (periplasm)
   hydron [periplasm] + xanthosine [periplasm] <-> hydron [cytosol] + xanthosine [cytosol]
   Genes: AOILFCCJ_02918

7. acetoacetate transport via proton symport  (periplasm)
   acetoacetate [periplasm] + hydron [periplasm] <-> acetoacetate [cytosol] + hydron [cytosol]
   Genes: AOILFCCJ_03091

8. L-arabinose transport via proton symport (periplasm)
   aldehydo-L-arabinose [periplasm] + hydron [periplasm] <-> aldehydo-L-arabinose [cytosol] + hydron [cytosol]
   Genes: AOILFCCJ_02506

9. L-arabinose transport via proton antiport (periplasm)
   aldehydo-L-arabinose [cytosol] + hydron [periplasm] -> aldehydo-L-arabinose [periplasm] + hydron [cytosol]
   Genes: AOILFCCJ_03832

10. L-arabinose transport via ABC system (periplasm), EC 3.6.3.17
   aldehydo-L-arabinose [periplasm] + ATP(4-) [cytosol] + H2O [cytosol] -> ADP(3-) [cytosol] + aldehydo-L-arabinose [cytosol] + hydron [cytosol] + phosphate [cytosol]
   Genes: AOILFCCJ_03458 and AOILFCCJ_03456 and AOILFCCJ_03457

11. adenine transport via proton symport (reversible) (periplasm)
   adenine [periplasm] + hydron [periplasm] <-> adenine [cytosol] + hydron [cytosol]
   Genes: AOILFCCJ_01553 or AOILFCCJ_01460 or AOILFCCJ_01510

12. allantoin transport in via proton symport (periplasm)
   1-(5-hydroxy-2-oxo-2,3-dihydroimidazol-4-yl)urea [periplasm] + hydron [periplasm] <-> 1-(5-hydroxy-2-oxo-2,3-dihydroimidazol-4-yl)urea [cytosol] + hydron [cytosol]
   Genes: AOILFCCJ_00271

13. L-asparagine reversible transport via proton symport (periplasm)
   L-asparagine [periplasm] + hydron [periplasm] <-> L-asparagine [cytosol] + hydron [cytosol]
   Genes: AOILFCCJ_03917

14. L-fucose transport via proton symport (periplasm)
   alpha-L-fucose [periplasm] + hydron [periplasm] <-> alpha-L-fucose [cytosol] + hydron [cytosol]
   Genes: AOILFCCJ_02547

15. D-galactarte transport via proton symport, reversible (periplasm)
   galactarate(2-) [periplasm] + hydron [periplasm] <-> galactarate(2-) [cytosol] + hydron [cytosol]
   Genes: AOILFCCJ_02559 or AOILFCCJ_02122

16. acetate reversible transport via proton symport (periplasm)
   acetate [periplasm] + hydron [periplasm] <-> acetate [cytosol] + hydron [cytosol]
   Genes: AOILFCCJ_00725

17. 2-dehydro-3-deoxy-D-gluconate transport via proton symport, reversible (periplasm)
   2-dehydro-3-deoxy-D-gluconate [periplasm] + hydron [periplasm] <-> 2-dehydro-3-deoxy-D-gluconate [cytosol] + hydron [cytosol]
   Genes: AOILFCCJ_01260

18. Butyrate transport via proton symport, reversible (periplasm)
   butyrate [periplasm] + hydron [periplasm] <-> butyrate [cytosol] + hydron [cytosol]
   Genes: AOILFCCJ_03091

19. L-carnitine outward transport (H+ antiport)
   (R)-carnitine [periplasm] + hydron [periplasm] <-> (R)-carnitine [cytosol] + hydron [cytosol]
   Genes: AOILFCCJ_01036

20. D-carnitine outward transport (H+ antiport)
   (S)-carnitine [periplasm] + hydron [periplasm] <-> (S)-carnitine [cytosol] + hydron [cytosol]
   Genes: AOILFCCJ_01036

21. L-carnitine/D-carnitine antiporter (periplasm)
   (S)-carnitine [cytosol] + (R)-carnitine [periplasm] -> (S)-carnitine [periplasm] + (R)-carnitine [cytosol]
   Genes: AOILFCCJ_00693

22. D-carnitine transport via ABC system (periplasm)
   ATP(4-) [cytosol] + (S)-carnitine [periplasm] + H2O [cytosol] -> ADP(3-) [cytosol] + (S)-carnitine [cytosol] + hydron [cytosol] + phosphate [cytosol]
   Genes: AOILFCCJ_02673 and AOILFCCJ_02675 and AOILFCCJ_02674

23. cronobetaine outward transport (H+ antiport)
   (E)-4-(trimethylammonio)but-2-enoate [periplasm] + hydron [periplasm] <-> (E)-4-(trimethylammonio)but-2-enoate [cytosol] + hydron [cytosol]
   Genes: AOILFCCJ_01036

24. phenylacetaldehyde reversible transport via proton symport (periplasm)
   hydron [periplasm] + phenylacetaldehyde [periplasm] <-> hydron [cytosol] + phenylacetaldehyde [cytosol]

25. L-lactate reversible transport via proton symport (periplasm)
   hydron [periplasm] + (S)-lactate [periplasm] <-> hydron [cytosol] + (S)-lactate [cytosol]
   Genes: AOILFCCJ_01607 or AOILFCCJ_02277

26. Indole transport via proton symport, irreversible (periplasm)
   hydron [cytosol] + 3H-indole [cytosol] -> hydron [periplasm] + 3H-indole [periplasm]
   Genes: AOILFCCJ_01986 and AOILFCCJ_01987 and AOILFCCJ_02211

27. succinate transport via proton symport (2 H) (periplasm)
   2 hydron [periplasm] + succinate(2-) [periplasm] -> 2 hydron [cytosol] + succinate(2-) [cytosol]
   Genes: AOILFCCJ_01695 or AOILFCCJ_00725

28. L-proline reversible transport via proton symport (periplasm)
   hydron [periplasm] + L-proline [periplasm] <-> hydron [cytosol] + L-proline [cytosol]
   Genes: AOILFCCJ_01036 or AOILFCCJ_00372

29. D-glycerate transport via proton symport, reversible (periplasm)
   D-glycerate [periplasm] + hydron [periplasm] <-> D-glycerate [cytosol] + hydron [cytosol]
   Genes: AOILFCCJ_02122 or AOILFCCJ_02559

30. L-glutamate transport via proton symport, reversible (periplasm)
   L-glutamate(1-) [periplasm] + hydron [periplasm] <-> L-glutamate(1-) [cytosol] + hydron [cytosol]
   Genes: AOILFCCJ_01071

31. 4-aminobutyrate/glutamate antiport (periplasm)
   gamma-aminobutyric acid [cytosol] + L-glutamate(1-) [periplasm] <-> gamma-aminobutyric acid [periplasm] + L-glutamate(1-) [cytosol]
   Genes: AOILFCCJ_03875

32. 4-aminobutyrate transport in via proton symport (periplasm)
   gamma-aminobutyric acid [periplasm] + hydron [periplasm] -> gamma-aminobutyric acid [cytosol] + hydron [cytosol]
   Genes: AOILFCCJ_02689

33. 3-hydroxycinnamic acid transport via proton symport, reversible (periplasm)
   trans-3-coumarate [periplasm] + hydron [periplasm] <-> trans-3-coumarate [cytosol] + hydron [cytosol]
   Genes: AOILFCCJ_00416

34. L-histidine reversible transport via proton symport (periplasm)
   hydron [periplasm] + L-histidine zwitterion [periplasm] <-> hydron [cytosol] + L-histidine zwitterion [cytosol]
   Genes: AOILFCCJ_00624

35. D-galacturonate transport via proton symport, reversible (periplasm)
   aldehydo-D-galacturonate [periplasm] + hydron [periplasm] <-> aldehydo-D-galacturonate [cytosol] + hydron [cytosol]
   Genes: AOILFCCJ_02155

36. D-gluconate transport via proton symport, reversible (periplasm)
   D-gluconate [periplasm] + hydron [periplasm] <-> D-gluconate [cytosol] + hydron [cytosol]
   Genes: AOILFCCJ_01814 or AOILFCCJ_01836

37. D-glucarate transport via proton symport, reversible (periplasm)
   D-glucarate(2-) [periplasm] + hydron [periplasm] <-> D-glucarate(2-) [cytosol] + hydron [cytosol]
   Genes: AOILFCCJ_02122 or AOILFCCJ_02559

38. 3-phenylpropionate transport via proton symport, reversible (periplasm)
   hydron [periplasm] + 3-phenylpropionate [periplasm] <-> hydron [cytosol] + 3-phenylpropionate [cytosol]
   Genes: AOILFCCJ_02789

39. D-glucuronate transport via proton symport, reversible (periplasm)
   D-glucopyranuronate [periplasm] + hydron [periplasm] <-> D-glucopyranuronate [cytosol] + hydron [cytosol]
   Genes: AOILFCCJ_01260 or AOILFCCJ_02155

40. glycolate transport via proton symport, reversible (periplasm)
   glycolate [periplasm] + hydron [periplasm] <-> glycolate [cytosol] + hydron [cytosol]
   Genes: AOILFCCJ_01607 or AOILFCCJ_02277

41. 3-(3-hydroxyphenyl)propionate transport via proton symport, reversible (periplasm)
   3-(3-hydroxyphenyl)propanoate [periplasm] + hydron [periplasm] <-> 3-(3-hydroxyphenyl)propanoate [cytosol] + hydron [cytosol]
   Genes: AOILFCCJ_00416

42. hexanoate transport via proton symport, reversible (periplasm)
   hydron [periplasm] + hexanoate [periplasm] <-> hydron [cytosol] + hexanoate [cytosol]
   Genes: AOILFCCJ_03091

43. D-lactate transport via proton symport (periplasm)
   hydron [periplasm] + (R)-lactate [periplasm] <-> hydron [cytosol] + (R)-lactate [cytosol]
   Genes: AOILFCCJ_01607 or AOILFCCJ_02277

44. L-phenylalanine reversible transport via proton symport (periplasm)
   hydron [periplasm] + L-phenylalanine zwitterion [periplasm] <-> hydron [cytosol] + L-phenylalanine zwitterion [cytosol]
   Genes: AOILFCCJ_00229 or AOILFCCJ_00624

45. 5-Methylthio-D-ribose transport via proton symport (periplasm)
   S-methyl-5-thio-D-ribofuranose [cytosol] + hydron [cytosol] -> S-methyl-5-thio-D-ribofuranose [periplasm] + hydron [periplasm]

46. thymidine transport in via proton symport (periplasm)
   hydron [periplasm] + thymidine [periplasm] -> hydron [cytosol] + thymidine [cytosol]
   Genes: AOILFCCJ_02358 or AOILFCCJ_02930

47. 3-hydroxypropionate transport via proton symport (periplasm)
   3-hydroxypropionate [cytosol] + hydron [cytosol] -> 3-hydroxypropionate [periplasm] + hydron [periplasm]

48. D-xylose transport in via proton symport (periplasm)
   hydron [periplasm] + D-xylopyranose [periplasm] -> hydron [cytosol] + D-xylopyranose [cytosol]
   Genes: AOILFCCJ_01122

49. p-aminobenzoyl glutamate:H+ symporter
   N-(4-aminobenzoyl)-L-glutamate [periplasm] + hydron [periplasm] <-> N-(4-aminobenzoyl)-L-glutamate [cytosol] + hydron [cytosol]
   Genes: AOILFCCJ_03997

50. L-idonate transport via proton symport, reversible (periplasm), EC 3.6.3
   hydron [periplasm] + L-idonate [periplasm] <-> hydron [cytosol] + L-idonate [cytosol]
   Genes: GAP

51. D-fructuronate transport via proton symport, reversible (periplasm)
   D-fructofuranuronate [periplasm] + hydron [periplasm] <-> D-fructofuranuronate [cytosol] + hydron [cytosol]
   Genes: GAP

52. 5-Dehydro-D-gluconate transport via proton symport, reversible (periplasm)
   5-dehydro-D-gluconate [periplasm] + hydron [periplasm] <-> 5-dehydro-D-gluconate [cytosol] + hydron [cytosol]
   Genes: GAP

53. uridine transport in via proton symport (periplasm)
   hydron [periplasm] + uridine [periplasm] -> hydron [cytosol] + uridine [cytosol]
   Genes: AOILFCCJ_02918

54. L-xylulose transport in via proton symport (periplasm)
   hydron [periplasm] + L-xylulose [periplasm] -> hydron [cytosol] + L-xylulose [cytosol]
   Genes: AOILFCCJ_01635 and AOILFCCJ_01634 and AOILFCCJ_01633

55. N-acetylneuraminate proton symport (periplasm)
   N-acetyl-beta-neuraminate [periplasm] + hydron [periplasm] -> N-acetyl-beta-neuraminate [cytosol] + hydron [cytosol]
   Genes: AOILFCCJ_02026

56. adenosine transport in via proton symport (periplasm)
   adenosine [periplasm] + hydron [periplasm] -> adenosine [cytosol] + hydron [cytosol]
   Genes: AOILFCCJ_02358 or AOILFCCJ_02930

57. L-aspartate transport in via proton symport (periplasm)
   L-aspartate(1-) [periplasm] + hydron [periplasm] -> L-aspartate(1-) [cytosol] + hydron [cytosol]
   Genes: AOILFCCJ_01071

58. succinate:aspartate antiporter (periplasm)
   L-aspartate(1-) [periplasm] + succinate(2-) [cytosol] <-> L-aspartate(1-) [cytosol] + succinate(2-) [periplasm]
   Genes: AOILFCCJ_01006 or AOILFCCJ_01022 or AOILFCCJ_04764

59. L-aspartate uptake via facillitated diffusion
   L-aspartate(1-) [periplasm] <-> L-aspartate(1-) [cytosol]
   Genes: AOILFCCJ_04132

60. succinate:fumarate antiporter (periplasm)
   fumarate(2-) [periplasm] + succinate(2-) [cytosol] <-> fumarate(2-) [cytosol] + succinate(2-) [periplasm]
   Genes: AOILFCCJ_01022 or AOILFCCJ_04764 or AOILFCCJ_01006

61. fumarate transport via diffusion in (periplasm)
   fumarate(2-) [periplasm] <-> fumarate(2-) [cytosol]
   Genes: AOILFCCJ_04132

62. Tartrate/succinate antiporter (periplasm)
   succinate(2-) [cytosol] + L-tartrate(2-) [periplasm] <-> succinate(2-) [periplasm] + L-tartrate(2-) [cytosol]
   Genes: AOILFCCJ_02183

63. Succintate transport via proton symport (3 H) (periplasm)
   3 hydron [periplasm] + succinate(2-) [periplasm] -> 3 hydron [cytosol] + succinate(2-) [cytosol]
   Genes: AOILFCCJ_01022 or AOILFCCJ_01006

64. Citrate transport via succinate antiport (periplasm)
   citrate(3-) [periplasm] + succinate(2-) [cytosol] -> citrate(3-) [cytosol] + succinate(2-) [periplasm]
   Genes: AOILFCCJ_04773

65. citrate transport out via proton antiport (periplasm)
   citrate(3-) [cytosol] + hydron [periplasm] -> citrate(3-) [periplasm] + hydron [cytosol]

66. succinate:malate antiporter (periplasm)
   (S)-malate(2-) [periplasm] + succinate(2-) [cytosol] <-> (S)-malate(2-) [cytosol] + succinate(2-) [periplasm]
   Genes: AOILFCCJ_01006 or AOILFCCJ_01022 or AOILFCCJ_04764

67. L-malate transport out via proton antiport (periplasm)
   hydron [periplasm] + (S)-malate(2-) [cytosol] -> hydron [cytosol] + (S)-malate(2-) [periplasm]

68. Malate transport via proton symport (2 H) (periplasm)
   2 hydron [periplasm] + (S)-malate(2-) [periplasm] -> 2 hydron [cytosol] + (S)-malate(2-) [cytosol]
   Genes: AOILFCCJ_01695

69. Malate transport via proton symport (3 H) (periplasm)
   3 hydron [periplasm] + (S)-malate(2-) [periplasm] -> 3 hydron [cytosol] + (S)-malate(2-) [cytosol]
   Genes: AOILFCCJ_01022 or AOILFCCJ_01006

70. succinate:D-tartrate antiporter (periplasm)
   succinate(2-) [cytosol] + D-tartrate(2-) [periplasm] <-> succinate(2-) [periplasm] + D-tartrate(2-) [cytosol]
   Genes: AOILFCCJ_01022

71. succinate transport via diffusion in (periplasm)
   succinate(2-) [periplasm] <-> succinate(2-) [cytosol]
   Genes: AOILFCCJ_04132

72. Aspartate transport via proton symport (2 H) (periplasm)
   L-aspartate(1-) [periplasm] + 2 hydron [periplasm] -> L-aspartate(1-) [cytosol] + 2 hydron [cytosol]
   Genes: AOILFCCJ_01695

73. L-asparate transport via proton symport (3 H) (periplasm)
   L-aspartate(1-) [periplasm] + 3 hydron [periplasm] -> L-aspartate(1-) [cytosol] + 3 hydron [cytosol]
   Genes: AOILFCCJ_01006 or AOILFCCJ_01022

74. deoxyguanosine transport in via proton symport (periplasm)
   2'-deoxyguanosine [periplasm] + hydron [periplasm] -> 2'-deoxyguanosine [cytosol] + hydron [cytosol]
   Genes: AOILFCCJ_02358

75. deoxyinosine transport in via proton symport (periplasm)
   2'-deoxyinosine [periplasm] + hydron [periplasm] -> 2'-deoxyinosine [cytosol] + hydron [cytosol]
   Genes: AOILFCCJ_02358

76. deoxyuridine transport in via proton symport (periplasm)
   2'-deoxyuridine [periplasm] + hydron [periplasm] -> 2'-deoxyuridine [cytosol] + hydron [cytosol]
   Genes: AOILFCCJ_02930 or AOILFCCJ_02358

77. D-galactose transport in via proton symport (periplasm)
   alpha-D-galactose [periplasm] + hydron [periplasm] -> alpha-D-galactose [cytosol] + hydron [cytosol]
   Genes: AOILFCCJ_02379

78. Fumarate transport via proton symport (2 H) (periplasm)
   fumarate(2-) [periplasm] + 2 hydron [periplasm] -> fumarate(2-) [cytosol] + 2 hydron [cytosol]
   Genes: AOILFCCJ_01695

79. Fumarate transport via proton symport (3 H) (periplasm)
   fumarate(2-) [periplasm] + 3 hydron [periplasm] -> fumarate(2-) [cytosol] + 3 hydron [cytosol]
   Genes: AOILFCCJ_01006 or AOILFCCJ_01022 or AOILFCCJ_04764

80. cytosine transport in via proton symport (periplasm)
   cytosine [periplasm] + hydron [periplasm] -> cytosine [cytosol] + hydron [cytosol]
   Genes: AOILFCCJ_00433

81. Cyanate transport via proton symport (periplasm)
   cyanate [periplasm] + hydron [periplasm] -> cyanate [cytosol] + hydron [cytosol]
   Genes: AOILFCCJ_00428

82. cytidine transport in via proton symport (periplasm)
   cytidine [periplasm] + hydron [periplasm] -> cytidine [cytosol] + hydron [cytosol]
   Genes: AOILFCCJ_02930 or AOILFCCJ_02358

83. deoxyadenosine transport in via proton symport (periplasm)
   2'-deoxyadenosine [periplasm] + hydron [periplasm] -> 2'-deoxyadenosine [cytosol] + hydron [cytosol]
   Genes: AOILFCCJ_02930 or AOILFCCJ_02358

84. deoxycytidine transport in via proton symport (periplasm)
   2'-deoxycytidine [periplasm] + hydron [periplasm] -> 2'-deoxycytidine [cytosol] + hydron [cytosol]
   Genes: AOILFCCJ_02930 or AOILFCCJ_02358

85. Lysine/Cadaverine antiporter (periplasm)
   cadaverine(2+) [cytosol] + hydron [periplasm] + L-lysinium(1+) [periplasm] -> cadaverine(2+) [periplasm] + hydron [cytosol] + L-lysinium(1+) [cytosol]
   Genes: AOILFCCJ_01012

86. L-lysine transport out via proton antiport (cytoplasm to periplasm)
   hydron [periplasm] + L-lysinium(1+) [cytosol] -> hydron [cytosol] + L-lysinium(1+) [periplasm]
   Genes: AOILFCCJ_02402 or AOILFCCJ_04453

87. L-lysine transport via ABC system (periplasm), EC 3.6.3.21
   ATP(4-) [cytosol] + H2O [cytosol] + L-lysinium(1+) [periplasm] -> ADP(3-) [cytosol] + hydron [cytosol] + L-lysinium(1+) [cytosol] + phosphate [cytosol]
   Genes: AOILFCCJ_03003 and AOILFCCJ_03005 and AOILFCCJ_03001 and AOILFCCJ_03004

88. L-lysine transport in via proton symport (periplasm)
   hydron [periplasm] + L-lysinium(1+) [periplasm] -> hydron [cytosol] + L-lysinium(1+) [cytosol]
   Genes: AOILFCCJ_03161

89. enterochelin transport (secretion)
   enterobactin [cytosol] + hydron [periplasm] -> enterobactin [periplasm] + hydron [cytosol]
   Genes: AOILFCCJ_00213

90. putrescine transport in via proton symport
   hydron [periplasm] + 1,4-butanediammonium [periplasm] -> hydron [cytosol] + 1,4-butanediammonium [cytosol]
   Genes: AOILFCCJ_04700 or AOILFCCJ_04037 or AOILFCCJ_03305

91. putrescine/ornithine antiporter (periplasm)
   L-ornithinium(1+) [cytosol] + 1,4-butanediammonium [periplasm] <-> L-ornithinium(1+) [periplasm] + 1,4-butanediammonium [cytosol]
   Genes: AOILFCCJ_04700

92. ornithine transport via ABC system (periplasm), EC 3.6.3.21
   ATP(4-) [cytosol] + H2O [cytosol] + L-ornithinium(1+) [periplasm] -> ADP(3-) [cytosol] + hydron [cytosol] + L-ornithinium(1+) [cytosol] + phosphate [cytosol]
   Genes: AOILFCCJ_03004 and AOILFCCJ_03003 and AOILFCCJ_03005 and AOILFCCJ_03001

93. arginine/ornithine antiporter (periplasm)
   L-argininium(1+) [periplasm] + L-ornithinium(1+) [cytosol] <-> L-argininium(1+) [cytosol] + L-ornithinium(1+) [periplasm]
   Genes: AOILFCCJ_03760

94. Arginine/agmatine antiport (periplasm)
   agmatinium(2+) [cytosol] + L-argininium(1+) [periplasm] <-> agmatinium(2+) [periplasm] + L-argininium(1+) [cytosol]
   Genes: AOILFCCJ_01031

95. L-arginine transport out via proton antiport (cytoplasm to periplasm)
   L-argininium(1+) [cytosol] + hydron [periplasm] -> L-argininium(1+) [periplasm] + hydron [cytosol]
   Genes: AOILFCCJ_02402

96. L-arginine transport via ABC system (periplasm), EC 3.6.3.21
   L-argininium(1+) [periplasm] + ATP(4-) [cytosol] + H2O [cytosol] -> ADP(3-) [cytosol] + L-argininium(1+) [cytosol] + hydron [cytosol] + phosphate [cytosol]
   Genes: (AOILFCCJ_03003 and AOILFCCJ_03005 and AOILFCCJ_03001 and AOILFCCJ_03004) or (AOILFCCJ_04463 and AOILFCCJ_04467 and AOILFCCJ_04464 and AOILFCCJ_04465 and AOILFCCJ_04466)

97. Lipoate transport via proton symport (periplasm)
   hydron [periplasm] + (R)-lipoic acid [periplasm] -> hydron [cytosol] + (R)-lipoic acid [cytosol]

98. shikimate transport in via proton symport (periplasm)
   hydron [periplasm] + shikimate [periplasm] -> hydron [cytosol] + shikimate [cytosol]
   Genes: AOILFCCJ_03337

99. melibiose transport in via symport (periplasm)
   hydron [periplasm] + melibiose [periplasm] -> hydron [cytosol] + melibiose [cytosol]
   Genes: AOILFCCJ_01025 or AOILFCCJ_00426

100. melibiose transport in via antiport (periplasm)
   hydron [periplasm] + melibiose [cytosol] -> hydron [cytosol] + melibiose [periplasm]
   Genes: AOILFCCJ_03832

101. L-rhamnose transport via proton symport (periplasm)
   hydron [periplasm] + L-rhamnopyranose [periplasm] -> hydron [cytosol] + L-rhamnopyranose [cytosol]
   Genes: AOILFCCJ_01262

102. inosine transport in via proton symport (periplasm)
   hydron [periplasm] + inosine [periplasm] -> hydron [cytosol] + inosine [cytosol]
   Genes: AOILFCCJ_02358 or AOILFCCJ_02918 or AOILFCCJ_02930

103. inosine transport out via proton antiport (perisplasm)
   hydron [periplasm] + inosine [cytosol] -> hydron [cytosol] + inosine [periplasm]
   Genes: AOILFCCJ_01512

104. L-Lyxose transport via proton symport (periplasm)
   hydron [periplasm] + L-lyxopyranose [periplasm] -> hydron [cytosol] + L-lyxopyranose [cytosol]
   Genes: AOILFCCJ_01262

105. Lactose transport via proton aniport (periplasm)
   hydron [periplasm] + lactose [cytosol] -> hydron [cytosol] + lactose [periplasm]
   Genes: AOILFCCJ_03832 or AOILFCCJ_03147 or AOILFCCJ_00664

106. Lactose transport via proton symport (periplasm)
   hydron [periplasm] + lactose [periplasm] -> hydron [cytosol] + lactose [cytosol]
   Genes: AOILFCCJ_00426

107. D-glucose transport in via proton symport (periplasm)
   D-glucopyranose [periplasm] + hydron [periplasm] -> D-glucopyranose [cytosol] + hydron [cytosol]
   Genes: AOILFCCJ_02379

108. xanthine transport in via proton symport (periplasm)
   hydron [periplasm] + 7H-xanthine [periplasm] -> hydron [cytosol] + 7H-xanthine [cytosol]
   Genes: AOILFCCJ_02443 or AOILFCCJ_01553 or AOILFCCJ_02438

109. xanthine reversible transport (periplasm)
   7H-xanthine [periplasm] <-> 7H-xanthine [cytosol]

110. guanine transport in via proton symport (periplasm)
   guanine [periplasm] + hydron [periplasm] -> guanine [cytosol] + hydron [cytosol]
   Genes: AOILFCCJ_01553

111. Guanine transport via diffusion (periplasm)
   guanine [periplasm] <-> guanine [cytosol]
   Genes: AOILFCCJ_02441 or AOILFCCJ_01084

112. formate transport via proton symport (uptake only, periplasm)
   formate [periplasm] + hydron [periplasm] -> formate [cytosol] + hydron [cytosol]
   Genes: AOILFCCJ_04423 or AOILFCCJ_02834

113. formate transport via diffusion (cytoplasm to periplasm)
   formate [cytosol] -> formate [periplasm]
   Genes: AOILFCCJ_04423 or AOILFCCJ_02834

114. manganese (Mn+2) transport in via proton symport (periplasm)
   hydron [periplasm] + manganese(2+) [periplasm] -> hydron [cytosol] + manganese(2+) [cytosol]
   Genes: AOILFCCJ_02931

115. L-homoserineserine efflux via proton symport
   hydron [periplasm] + L-homoserine [cytosol] -> hydron [cytosol] + L-homoserine [periplasm]
   Genes: AOILFCCJ_04533 or AOILFCCJ_01349

116. uracil transport in via proton symport (periplasm)
   hydron [periplasm] + uracil [periplasm] -> hydron [cytosol] + uracil [cytosol]
   Genes: AOILFCCJ_02829 or AOILFCCJ_04322

117. uracil export via facillitated diffusion (periplasm)
   uracil [cytosol] -> uracil [periplasm]

118. guanosine transport in via proton symport (periplasm)
   guanosine [periplasm] + hydron [periplasm] -> guanosine [cytosol] + hydron [cytosol]
   Genes: AOILFCCJ_02358

119. guanosine transport out via proton antiport (periplasm)
   guanosine [cytosol] + hydron [periplasm] -> guanosine [periplasm] + hydron [cytosol]
   Genes: AOILFCCJ_01512

120. Glycine betaine transport via proton symport (periplasm)
   glycine betaine [periplasm] + hydron [periplasm] -> glycine betaine [cytosol] + hydron [cytosol]
   Genes: AOILFCCJ_03569 or AOILFCCJ_01036

121. Glycine betaine transport via proton antiport (periplasm)
   glycine betaine [cytosol] + hydron [periplasm] -> glycine betaine [periplasm] + hydron [cytosol]
   Genes: GAP

122. Glycine betaine transport via ABC system (periplasm)
   ATP(4-) [cytosol] + glycine betaine [periplasm] + H2O [cytosol] -> ADP(3-) [cytosol] + glycine betaine [cytosol] + hydron [cytosol] + phosphate [cytosol]
   Genes: (AOILFCCJ_03185 and AOILFCCJ_03187 and AOILFCCJ_03186 and AOILFCCJ_03188) or (AOILFCCJ_02675 and AOILFCCJ_02673 and AOILFCCJ_02674)

123. D-galactonate transport via proton symport (periplasm)
   D-galactonate [periplasm] + hydron [periplasm] -> D-galactonate [cytosol] + hydron [cytosol]
   Genes: AOILFCCJ_01483

124. D-serine transport in via proton symport (periplasm)
   hydron [periplasm] + D-serine [periplasm] -> hydron [cytosol] + D-serine [cytosol]
   Genes: AOILFCCJ_00927

125. L-threonine efflux transport via proton antiport (periplasm)
   hydron [periplasm] + L-threonine zwitterion [cytosol] -> hydron [cytosol] + L-threonine zwitterion [periplasm]
   Genes: AOILFCCJ_04533 or AOILFCCJ_01350

126. L-threonine transport via ABC system (periplasm)
   ATP(4-) [cytosol] + H2O [cytosol] + L-threonine zwitterion [periplasm] -> ADP(3-) [cytosol] + hydron [cytosol] + phosphate [cytosol] + L-threonine zwitterion [cytosol]
   Genes: AOILFCCJ_01798 and AOILFCCJ_01799 and AOILFCCJ_01792 and AOILFCCJ_01797 and AOILFCCJ_01800

127. L-threonine  via sodium symport (periplasm)
   sodium(1+) [periplasm] + L-threonine zwitterion [periplasm] -> sodium(1+) [cytosol] + L-threonine zwitterion [cytosol]
   Genes: AOILFCCJ_02159

128. L-threonine reversible transport via proton symport (periplasm)
   hydron [periplasm] + L-threonine zwitterion [periplasm] -> hydron [cytosol] + L-threonine zwitterion [cytosol]
   Genes: AOILFCCJ_02130

129. Orotate transport via proton symport (2 H) (periplasm)
   2 hydron [periplasm] + orotate [periplasm] -> 2 hydron [cytosol] + orotate [cytosol]
   Genes: AOILFCCJ_01695

130. D-Malate transport via proton symport (2 H) (periplasm)
   2 hydron [periplasm] + (R)-malate(2-) [periplasm] -> 2 hydron [cytosol] + (R)-malate(2-) [cytosol]
   Genes: AOILFCCJ_01695

131. choline transport via proton symport (periplasm)
   choline [periplasm] + hydron [periplasm] -> choline [cytosol] + hydron [cytosol]
   Genes: AOILFCCJ_00453 or AOILFCCJ_03569

132. choline transport via proton antiport (periplasm)
   choline [cytosol] + hydron [periplasm] -> choline [periplasm] + hydron [cytosol]
   Genes: GAP

133. choline transport via ABC system (periplasm)
   ATP(4-) [cytosol] + choline [periplasm] + H2O [cytosol] -> ADP(3-) [cytosol] + choline [cytosol] + hydron [cytosol] + phosphate [cytosol]
   Genes: AOILFCCJ_03187 and AOILFCCJ_03188 and AOILFCCJ_03185 and AOILFCCJ_03186

134. L-phenylalanine transport out (periplasm)
   L-phenylalanine zwitterion [cytosol] -> L-phenylalanine zwitterion [periplasm]
   Genes: AOILFCCJ_03895

135. L-tyrosine transport out (periplasm)
   L-tyrosine [cytosol] -> L-tyrosine [periplasm]
   Genes: AOILFCCJ_03895

136. L-tryptophan transport out (periplasm)
   L-tryptophan zwitterion [cytosol] -> L-tryptophan zwitterion [periplasm]
   Genes: AOILFCCJ_03895

137. taurine transport via ABC system (periplasm), EC 3.6.3.36
   ATP(4-) [cytosol] + H2O [cytosol] + taurine [periplasm] -> ADP(3-) [cytosol] + hydron [cytosol] + phosphate [cytosol] + taurine [cytosol]
   Genes: AOILFCCJ_00408 and AOILFCCJ_00406 and AOILFCCJ_00407

138. NMN transport via NMN glycohydrolase (periplasm), EC 3.2.2.14
   H2O [cytosol] + NMN(-) [periplasm] -> hydron [cytosol] + nicotinamide [cytosol] + D-ribofuranose 5-phosphate(2-) [cytosol]

139. thiamine transport via ABC system (periplasm)
   ATP(4-) [cytosol] + H2O [cytosol] + thiamine(1+) [periplasm] -> ADP(3-) [cytosol] + hydron [cytosol] + phosphate [cytosol] + thiamine(1+) [cytosol]
   Genes: AOILFCCJ_00669 and AOILFCCJ_00667 and AOILFCCJ_00668

140. trehalose transport via PEP:Pyr PTS (periplasm), EC 2.7.1.69
   phosphonatoenolpyruvate [cytosol] + alpha,alpha-trehalose [periplasm] -> pyruvate [cytosol] + alpha,alpha-trehalose 6-phosphate(2-) [cytosol]
   Genes: AOILFCCJ_02906 and AOILFCCJ_00900 and AOILFCCJ_02907 and AOILFCCJ_02908

141. D-xylose transport via ABC system (periplasm)
   ATP(4-) [cytosol] + H2O [cytosol] + D-xylopyranose [periplasm] -> ADP(3-) [cytosol] + hydron [cytosol] + phosphate [cytosol] + D-xylopyranose [cytosol]
   Genes: AOILFCCJ_01644 and AOILFCCJ_01646 and AOILFCCJ_01645

142. Cob(1)alamin transport via ABC system (periplasm), EC 3.6.3.33
   ATP(4-) [cytosol] + cob(I)alamin(1-) [periplasm] + H2O [cytosol] -> ADP(3-) [cytosol] + cob(I)alamin(1-) [cytosol] + hydron [cytosol] + phosphate [cytosol]
   Genes: AOILFCCJ_03651 and AOILFCCJ_00575 and AOILFCCJ_03649

143. N-Acetyl-D-glucosamine transport via PEP:Pyr PTS  (periplasm)
   N-acetyl-D-glucosamine [periplasm] + phosphonatoenolpyruvate [cytosol] -> N-acetyl-D-glucosamine 6-phosphate(2-) [cytosol] + pyruvate [cytosol]
   Genes: (AOILFCCJ_02907 and AOILFCCJ_02906 and AOILFCCJ_02908 and AOILFCCJ_04231) or (AOILFCCJ_02908 and AOILFCCJ_02907 and AOILFCCJ_04710)

144. N-acetyl-D-mannosamine transport via PTS  (periplasm)
   N-acetyl-D-mannosamine [periplasm] + phosphonatoenolpyruvate [cytosol] -> N-acetyl-D-mannopyranosamine 6-phosphate(2-) [cytosol] + pyruvate [cytosol]
   Genes: AOILFCCJ_02908 and AOILFCCJ_03551 and AOILFCCJ_02907 and AOILFCCJ_03552 and AOILFCCJ_03550

145. M-diaminopimelic acid ABC transport (periplasm)
   meso-2,6-diaminopimelic acid dizwitterion [periplasm] + ATP(4-) [cytosol] + H2O [cytosol] -> meso-2,6-diaminopimelic acid dizwitterion [cytosol] + ADP(3-) [cytosol] + hydron [cytosol] + phosphate [cytosol]

146. Na+/Acetate symport (periplasm)
   acetate [periplasm] + sodium(1+) [periplasm] -> acetate [cytosol] + sodium(1+) [cytosol]
   Genes: AOILFCCJ_01081

147. Dihydroxyacetone transport via facilitated diffusion (periplasm)
   dihydroxyacetone [periplasm] <-> dihydroxyacetone [cytosol]

148. D-allose transport via ABC system (periplasm)
   aldehydo-D-allose [periplasm] + ATP(4-) [cytosol] + H2O [cytosol] -> ADP(3-) [cytosol] + aldehydo-D-allose [cytosol] + hydron [cytosol] + phosphate [cytosol]
   Genes: AOILFCCJ_01059 and AOILFCCJ_01058 and AOILFCCJ_01060

149. L-aspartate transport via ABC system (periplasm), EC 3.6.3.21
   L-aspartate(1-) [periplasm] + ATP(4-) [cytosol] + H2O [cytosol] -> ADP(3-) [cytosol] + L-aspartate(1-) [cytosol] + hydron [cytosol] + phosphate [cytosol]
   Genes: AOILFCCJ_04731 and AOILFCCJ_04733 and AOILFCCJ_04730 and AOILFCCJ_04732

150. Hypoxanthine transport (periplasm)
   hypoxanthine [periplasm] <-> hypoxanthine [cytosol]
   Genes: AOILFCCJ_01084 or AOILFCCJ_02441

151. Nicotinic acid uptake (periplasm)
   nicotinate [periplasm] -> nicotinate [cytosol]

152. Carnitine/butyrobetaine antiporter (periplasm)
   (R)-carnitine [periplasm] + 4-(trimethylammonio)butanoate [cytosol] -> (R)-carnitine [cytosol] + 4-(trimethylammonio)butanoate [periplasm]
   Genes: AOILFCCJ_00693

153. D-fructose transport via PEP:Pyr PTS (periplasm)
   beta-D-fructofuranose [periplasm] + phosphonatoenolpyruvate [cytosol] -> beta-D-fructofuranose 1-phosphate(2-) [cytosol] + pyruvate [cytosol]
   Genes: AOILFCCJ_02908 and AOILFCCJ_03150 and AOILFCCJ_03148 and AOILFCCJ_02907

154. D-sorbitol transport via PEP:Pyr PTS (periplasm)
   phosphonatoenolpyruvate [cytosol] + D-glucitol [periplasm] -> pyruvate [cytosol] + D-glucitol 6-phosphate(2-) [cytosol]
   Genes: AOILFCCJ_02907 and AOILFCCJ_02648 and AOILFCCJ_02649 and AOILFCCJ_02650 and AOILFCCJ_02908

155. butanesulfonate transport via ABC system (periplasm)
   ATP(4-) [cytosol] + butane-1-sulfonate [periplasm] + H2O [cytosol] -> ADP(3-) [cytosol] + butane-1-sulfonate [cytosol] + hydron [cytosol] + phosphate [cytosol]
   Genes: (AOILFCCJ_04393 and AOILFCCJ_04394 and AOILFCCJ_04391) or (AOILFCCJ_00407 and AOILFCCJ_00408 and AOILFCCJ_00406)

156. ethanesulfonate transport via ABC system (periplasm)
   ATP(4-) [cytosol] + ethanesulfonate [periplasm] + H2O [cytosol] -> ADP(3-) [cytosol] + ethanesulfonate [cytosol] + hydron [cytosol] + phosphate [cytosol]
   Genes: AOILFCCJ_04393 and AOILFCCJ_04394 and AOILFCCJ_04391

157. sulfoacetate transport via ABC system (periplasm)
   ATP(4-) [cytosol] + H2O [cytosol] + sulfonatoacetate [periplasm] -> ADP(3-) [cytosol] + hydron [cytosol] + phosphate [cytosol] + sulfonatoacetate [cytosol]
   Genes: AOILFCCJ_04393 and AOILFCCJ_04394 and AOILFCCJ_04391

158. protoheme transport via ABC system (periplasm), EC 3.6.3.41
   ATP(4-) [cytosol] + H2O [cytosol] + ferroheme b(2-) [cytosol] -> ADP(3-) [cytosol] + hydron [cytosol] + ferroheme b(2-) [periplasm] + phosphate [cytosol]
   Genes: AOILFCCJ_03117 and AOILFCCJ_03116 and AOILFCCJ_03118 and AOILFCCJ_03115 and AOILFCCJ_03114

159. L-methionine S-oxide transport via ABC system (periplasm)
   ATP(4-) [cytosol] + H2O [cytosol] + L-methionine (S)-S-oxide [periplasm] -> ADP(3-) [cytosol] + hydron [cytosol] + L-methionine (S)-S-oxide [cytosol] + phosphate [cytosol]

Subsystem: Transport, Inner Membrane